auto (LikeScience/finding-community-objective-functions): genome-scale metabolic model of an organism or community that the file does not name
File auto.xml in the GitHub repository LikeScience/finding-community-objective-functions.

The model has 1106 reactions, 1093 metabolites and 642 genes. Metabolites by compartment: cytosol 938, extracellular 155.
The model file names no subsystems; reactions are grouped by the subsystem or pathway that their identifiers have in BiGG, VMH, KEGG or MetaCyc, so a group may be only a fragment of its pathway.

Subsystems (reactions, genes):
- Reactions with no subsystem: 338, 102
- Transport: 166, 91
- Exchange and demand reactions: 66, 0
- Purine metabolism: 45, 52
- Pyrimidine metabolism: 44, 32
- Porphyrin and chlorophyll metabolism: 28, 18
- Arginine and proline metabolism: 20, 17
- Phenylalanine, tyrosine and tryptophan biosynthesis: 19, 17
- Glycolysis / Gluconeogenesis: 19, 28
- Glycine, serine and threonine metabolism: 17, 31
- Fatty acid biosynthesis: 17, 11
- Cysteine and methionine metabolism: 16, 18
- Histidine metabolism: 16, 15
- Folate biosynthesis: 13, 9
- Terpenoid backbone biosynthesis: 12, 10
- Pentose phosphate pathway: 12, 15
- Nicotinate and nicotinamide metabolism: 11, 9
- Lysine biosynthesis: 11, 9
- Amino sugar and nucleotide sugar metabolism: 10, 12
- Valine, leucine and isoleucine biosynthesis: 10, 10
- Pantothenate and CoA biosynthesis: 10, 13
- Ubiquinone and other terpenoid-quinone biosynthesis: 10, 0
- Pentose and glucuronate interconversions: 9, 11
- Riboflavin metabolism: 9, 5
- Thiamine metabolism: 8, 12
- Fructose and mannose metabolism: 8, 9
- Alanine, aspartate and glutamate metabolism: 7, 9
- Citric Acid Cycle: 7, 18
- One carbon pool by folate: 6, 7
- Fatty acid elongation: 6, 1
- Peptidoglycan biosynthesis: 6, 3
- Glyoxylate and dicarboxylate metabolism: 6, 6
- Transport, extracellular: 6, 0
- Streptomycin biosynthesis: 5, 9
- Propanoate metabolism: 5, 7
- Vitamin B6 metabolism: 5, 8
- Pyruvate metabolism: 4, 10
- Valine, leucine and isoleucine degradation: 4, 4
- Anaplerotic Reactions: 4, 6
- Nitrogen metabolism: 4, 6
- Butanoate metabolism: 4, 1
- C5-Branched dibasic acid metabolism: 4, 3
- Lysine degradation: 3, 3
- Galactose metabolism: 3, 3
- Glutamate metabolism: 3, 8
- D-Glutamine and D-glutamate metabolism: 3, 3
- Wood Ljungadhl Pathway: 3, 7
- Benzoate degradation: 2, 4
- Biosynthesis of siderophore group nonribosomal peptides: 2, 3
- Glycerolipid metabolism: 2, 8
- Alanine and Aspartate Metabolism: 2, 12
- Folate Metabolism: 2, 2
- superpathway of chorismate metabolism: 2, 1
- D-Alanine metabolism: 2, 2
- Phenylalanine metabolism: 2, 5
- Glutathione metabolism: 2, 5
- Transport of unknown mechanism: 2, 2
- long-chain fatty acid activation: 2, 1
- Ascorbate and aldarate metabolism: 2, 1
- Threonine and Lysine Metabolism: 2, 2
- Sulfur metabolism: 2, 0
- Methane metabolism: 2, 11
- Lipoic acid metabolism: 1, 2
- poly(ribitol phosphate) wall teichoic acid biosynthesis I (B. subtilis): 1, 1
- S-adenosyl-L-methionine cycle I: 1, 1
- Selenocompound metabolism: 1, 1
- Glycine, serine and threonine metabolism;Lysine biosynthesis: 1, 2
- Carbohydrate Metabolism: 1, 1
- glycerol degradation I: 1, 1
- ophiobolin F biosynthesis: 1, 2
- superpathway of phospholipid biosynthesis I (bacteria): 1, 0
- Oxidative Phosphorylation: 1, 0
- sedoheptulose bisphosphate bypass: 1, 2
- superpathway of methylglyoxal degradation: 1, 1
- molybdenum cofactor biosynthesis: 1, 1
- Cyanoamino acid metabolism: 1, 1
- Carbon fixation in photosynthetic organisms: 1, 2
- superpathway of histidine, purine, and pyrimidine biosynthesis: 1, 2
- Synthesis and degradation of ketone bodies: 1, 1
- Biotin metabolism: 1, 1
- aerobic respiration I (cytochrome c): 1, 0
- enterobacterial common antigen biosynthesis: 1, 1
- rubber biosynthesis: 1, 2
- Fatty Acid Degradation: 1, 1
- Naphthalene degradation: 1, 2
- aminopropanol phosphate biosynthesis II: 1, 0
- Tropane, piperidine and pyridine alkaloid biosynthesis: 1, 0
- L-isoleucine degradation I: 1, 0
- beta-Alanine metabolism: 1, 0
- Glycerophospholipid metabolism: 1, 0
- L-leucine degradation I: 1, 0
- L-lysine biosynthesis I: 1, 0
- Citrate cycle (TCA cycle): 1, 1
- Valine, leucine, and isoleucine metabolism: 1, 1
- mixed acid fermentation: 1, 0
- Alternate Carbon Metabolism: 1, 5

Biomass reaction Biomass reaction: 0.0432 biomass carbohydrate component + 0.026 biomass dna component + 0.076 biomass lipid dna component + 0.1008 biomass peptidoglycan component + 0.5284 biomass protein component + 0.0655 biomass rna component + 0.0495 biomass solute pool component + 0.1106 biomass teichoic acid component + 41 H2O + 41 ATP => Biomass + 41 ADP + 41 H+ + 41 Phosphate

Biomass reaction Biomass synthesis: 4.394 ATP + 1.133 TTP + 4.394 H2O + 1.1 dATP + 0.473 dGTP + 0.538 dCTP => 3.244 PPi + 4.394 ADP + 4.394 Phosphate + biomass dna component